211110.3 (emmamglass/PATHGENN): Inositol phosphate metabolism
Organism: Streptococcus agalactiae NEM316
3 reactions and 3 genes.
The model file names no subsystems; reactions are grouped by the subsystem or pathway that their identifiers have in BiGG, VMH, KEGG or MetaCyc, so a group may be only a fragment of its pathway.
Gene identifiers with a prefix, such as sag:SAG1542, appear to be sequence matches in KEGG and can belong to other species.

1. scyllo-inositol:NADP+ oxidoreductase, EC 1.1.1.-, 1.1.1.371
   scyllo-Inositol + NADP <-> 2-Inosose + NADPH + H+  (cytosol)
   Genes: sag:SAG1542 or lhg:JMUB5056_0894

2. 1D-myo-Inositol 1-phosphate phosphohydrolase, EC 3.1.3.25
   Inositol 1-phosphate + H2O -> L-Inositol + Phosphate  (cytosol)
   Genes: san:gbs1029

3. 1D-myo-Inositol 4-phosphate phosphohydrolase, EC 3.1.3.25
   Inositol 4-phosphate + H2O -> Phosphate + L-Inositol  (cytosol)
   Genes: san:gbs1029